Burkholderia.gladioli_15_model (LanCong07/maize): Nucleotide Salvage Pathway
Organism: Burkholderia gladioli
19 reactions and 5 genes.
The model file names no subsystems; reactions are grouped by the subsystem or pathway that their identifiers have in BiGG, VMH, KEGG or MetaCyc, so a group may be only a fragment of its pathway.

1. Ap4A synthetase (AP4AS), EC 2.7.7
   2 ATP + H+ => P1,P4-Bis(5'-adenosyl) tetraphosphate + Diphosphate  (cytosol)
   Genes: bin1_SPAdes_re_assembly_contigs_fa_61

2. Ap4A hydrolase (AP4AH), EC 3.6.1.41
   P1,P4-Bis(5'-adenosyl) tetraphosphate + H2O => 2 ADP + 2 H+  (cytosol)

3. Cytidylate kinase (CMP) (CYTK1), EC 2.7.4.14, 2.7.4.25
   ATP + CMP <=> ADP + CDP  (cytosol)

4. Ribonucleoside-diphosphate reductase (CDP) (RNDR3), EC 1.17.4.1
   CDP + Reduced thioredoxin => DCDP + H2O + Oxidized thioredoxin  (cytosol)
   Genes: bin1_SPAdes_re_assembly_contigs_fa_6

5. Nucleoside-diphosphate kinase (ATP:dCDP) (NDPK7), EC 2.7.4.6
   ATP + DCDP <=> ADP + DCTP  (cytosol)

6. DTMP kinase (DTMPK), EC 2.7.4.12, 2.7.4.13, 2.7.4.9
   ATP + DTMP <=> ADP + DTDP  (cytosol)

7. RE2954 (PYK6)
   DTDP + H+ + Phosphoenolpyruvate => DTTP + Pyruvate  (cytosol)

8. Guanylate kinase (GMP:ATP) (GK1), EC 2.7.4.8
   ATP + GMP <=> ADP + GDP  (cytosol)

9. Hypoxanthine dehydrogenase (HXAND), EC 1.17.1.4
   H2O + Hypoxanthine + NAD+ => H+ + NADH + Xanthine  (cytosol)
   Genes: bin1_SPAdes_re_assembly_contigs_fa_23 or bin1_SPAdes_re_assembly_contigs_fa_56

10. Xanthine dehydrogenase (XAND), EC 1.17.1.4
   H2O + NAD+ + Xanthine => H+ + NADH + Urate  (cytosol)
   Genes: bin1_SPAdes_re_assembly_contigs_fa_23 or bin1_SPAdes_re_assembly_contigs_fa_56

11. Nucleoside-triphosphatase (GTP) (NTP3), EC 3.6.1.15, 3.6.1.5, 3.6.5.1, 3.6.5.2, 3.6.5.3, 3.6.5.4, 3.6.5.5, 3.6.5.6
   GTP + H2O => GDP + H+ + Phosphate  (cytosol)
   Genes: bin1_SPAdes_re_assembly_contigs_fa_64

12. Purine-nucleoside phosphorylase (Adenosine) (PUNP1), EC 2.4.2.1
   Adenosine + Phosphate <=> Adenine + Alpha-D-Ribose 1-phosphate  (cytosol)

13. Pyruvate kinase(2) (PYK2), EC 2.7.1.40
   H+ + Phosphoenolpyruvate + UDP => Pyruvate + UTP  (cytosol)

14. Ribonucleoside-diphosphate reductase (ADP) (RNDR1), EC 1.17.4.1
   ADP + Reduced thioredoxin => DADP + H2O + Oxidized thioredoxin  (cytosol)
   Genes: bin1_SPAdes_re_assembly_contigs_fa_6

15. Ribonucleoside-diphosphate reductase (GDP) (RNDR2), EC 1.17.4.1
   GDP + Reduced thioredoxin => DGDP + H2O + Oxidized thioredoxin  (cytosol)
   Genes: bin1_SPAdes_re_assembly_contigs_fa_6

16. Ribonucleoside-diphosphate reductase (UDP) (RNDR4), EC 1.17.4.1
   Reduced thioredoxin + UDP => DUDP + H2O + Oxidized thioredoxin  (cytosol)
   Genes: bin1_SPAdes_re_assembly_contigs_fa_6

17. Uridylate kinase (dUMP) (URIDK2r), EC 2.7.4.13, 2.7.4.4, 2.7.4.9
   ATP + DUMP <=> ADP + DUDP  (cytosol)

18. Ribonucleoside triphosphate reductase  CTP (RNTR3), EC 1.17.4.2
   CTP + Reduced thioredoxin => DCTP + H2O + Oxidized thioredoxin  (cytosol)

19. UMP kinase (UMPK), EC 2.7.4.14, 2.7.4.22, 2.7.4.4
   ATP + UMP <=> ADP + UDP  (cytosol)

Genes: bin1_SPAdes_re_assembly_contigs_fa_61, bin1_SPAdes_re_assembly_contigs_fa_23, bin1_SPAdes_re_assembly_contigs_fa_56, bin1_SPAdes_re_assembly_contigs_fa_64, bin1_SPAdes_re_assembly_contigs_fa_6